One subsystem of Model Exported from COBRA Toolbox (emilpaulitz/PCM), a genome-scale metabolic model of an organism or community that the file does not name: 6 reactions and 3 genes.

reaction | equation | compartment | EC | gene rule | PMID
(R)-S-Lactoylglutathione hydrolase | H2O, water + (R)-S-Lactoylglutathione => Glutathione + 2 H+, proton + (R)-Lactate | chloroplast | - | ATCol_0_1G14850 | -
(R)-S-Lactoylglutathione hydrolase (reversible) | Glutathione + 2 H+, proton + (R)-Lactate => H2O, water + (R)-S-Lactoylglutathione | chloroplast | - | ATCol_0_1G14850 | -
(R)-S-Lactoylglutathione hydrolase | H2O, water + (R)-S-Lactoylglutathione => Glutathione + 2 H+, proton + (R)-Lactate | chloroplast | - | ATCol_0_2G36120 | -
(R)-S-Lactoylglutathione hydrolase (reversible) | Glutathione + 2 H+, proton + (R)-Lactate => H2O, water + (R)-S-Lactoylglutathione | chloroplast | - | ATCol_0_2G36120 | -
(R)-S-Lactoylglutathione methylglyoxal-lyase (isomerizing) | (R)-S-Lactoylglutathione => Glutathione + H+, proton + Methylglyoxal | chloroplast | - | ATCol_0_1G58650 | -
(R)-S-Lactoylglutathione methylglyoxal-lyase (isomerizing) (reversible) | Glutathione + H+, proton + Methylglyoxal => (R)-S-Lactoylglutathione | chloroplast | - | ATCol_0_1G58650 | -

Subsystem: MetaCyc:methylglyoxal degradation I